EMBL GEMs Rhizobium leguminosarum bv trifolii WSM1689: Glycerophospholipid metabolism
Organism: Rhizobium leguminosarum bv trifolii WSM1689
144 reactions and 25 genes.
The model file names no subsystems; reactions are grouped by the subsystem or pathway that their identifiers have in BiGG, VMH, KEGG or MetaCyc, so a group may be only a fragment of its pathway.

- Dodecanoyl-ACP (n-C12:0ACP) + H+ + Phosphate → Acyl carrier protein + Dodecanoly-phosphate (n-C12:0) in the cytosol. Acyl-(acyl carrier protein):phosphate acyltransferase (C12:0), encoded by WP_025394046.1 or (ELH04_RS06495 [WP_003547058_1] and WP_025394046.1).
- Dodecanoly-phosphate (n-C12:0) + Glycerol 3-phosphate → 1-dodecanoyl-sn-glycerol 3-phosphate + H+ + Phosphate in the cytosol. Acyl-phosphate:glycerol-3-phosphate acyltransferase (C12:0), encoded by WP_025394122.1.
- 1-dodecanoyl-sn-glycerol 3-phosphate + Dodecanoyl-ACP (n-C12:0ACP) → Acyl carrier protein + 1,2-didodecanoyl-sn-glycerol 3-phosphate in the cytosol. 1-tetradecanoyl-sn-glycerol 3-phosphate O-acyltransferase (n-C12:0) (EC 2.3.1.51), encoded by WP_025392896.1.
- CTP + H+ + 1,2-didodecanoyl-sn-glycerol 3-phosphate → CDP-1,2-didodecanoylglycerol + Diphosphate in the cytosol. CDP-diacylglycerol synthetase (n-C12:0) (EC 2.7.7.41), encoded by WP_025394413.1 or WP_025398585.1.
- CDP-1,2-didodecanoylglycerol + Glycerol 3-phosphate → CMP + H+ + Phosphatidylglycerophosphate (didodecanoyl, n-C12:0) in the cytosol. Phosphatidylglycerol synthase (n-C12:0) (EC 2.7.8.5), encoded by pgsA [WP_003547103_1].
- CDP-1,2-didodecanoylglycerol + L-Serine → CMP + H+ + Phosphatidylserine (didodecanoyl, n-C12:0) in the cytosol. Phosphatidylserine syntase (n-C12:0) (EC 2.7.8.8), no gene assigned.
- H+ + Phosphatidylserine (didodecanoyl, n-C12:0) → CO2 + Phosphatidylethanolamine (didodecanoyl, n-C12:0) in the cytosol. Phosphatidylserine decarboxylase (n-C12:0) (EC 4.1.1.65), encoded by WP_025393945.1.
- Dodecanoly-phosphate (n-C12:0) + H2O → Dodecanoate (n-C12:0) + 2 H+ + Phosphate in the cytosol. Acylphosphatase (C12:0), encoded by WP_025394801.1.
- 2-Acyl-sn-glycero-3-phosphoethanolamine (n-C12:0) + ATP + Dodecanoate (n-C12:0) → AMP + Phosphatidylethanolamine (didodecanoyl, n-C12:0) + Diphosphate in the cytosol. 2-acyl-glycerophospho-ethanolamine acyltransferase (n-C12:0), encoded by WP_025393539.1 or WP_025398584.1.
- 2-Acyl-sn-glycero-3-phosphoglycerol (n-C12:0) + ATP + Dodecanoate (n-C12:0) → AMP + Phosphatidylglycerol (didodecanoyl, n-C12:0) + Diphosphate in the cytosol. 2-acyl-glycerophospho-glycerol acyltransferase (n-C12:0), encoded by WP_025393539.1 or WP_025398584.1.
- H+ + Myristoyl-ACP (n-C14:0ACP) + Phosphate → Acyl carrier protein + Tetradecanoyl-phosphate (n-C14:0) in the cytosol. Acyl-(acyl carrier protein):phosphate acyltransferase (C14:0), encoded by WP_025394046.1 or (ELH04_RS06495 [WP_003547058_1] and WP_025394046.1).
- Glycerol 3-phosphate + Tetradecanoyl-phosphate (n-C14:0) → 1-tetradecanoyl-sn-glycerol 3-phosphate + H+ + Phosphate in the cytosol. Acyl-phosphate:glycerol-3-phosphate acyltransferase (C14:0), encoded by WP_025394122.1.
- 1-tetradecanoyl-sn-glycerol 3-phosphate + Myristoyl-ACP (n-C14:0ACP) → Acyl carrier protein + 1,2-ditetradecanoyl-sn-glycerol 3-phosphate in the cytosol. 1-tetradecanoyl-sn-glycerol 3-phosphate O-acyltransferase (n-C14:0) (EC 2.3.1.51), encoded by WP_025392896.1.
- CTP + H+ + 1,2-ditetradecanoyl-sn-glycerol 3-phosphate → CDP-1,2-ditetradecanoylglycerol + Diphosphate in the cytosol. CDP-diacylglycerol synthetase (n-C14:0) (EC 2.7.7.41), encoded by WP_025394413.1 or WP_025398585.1.
- CDP-1,2-ditetradecanoylglycerol + Glycerol 3-phosphate → CMP + H+ + Phosphatidylglycerophosphate (ditetradecanoyl, n-C14:0) in the cytosol. Phosphatidylglycerol synthase (n-C14:0), encoded by pgsA [WP_003547103_1].
- CDP-1,2-ditetradecanoylglycerol + L-Serine → CMP + H+ + Phosphatidylserine (ditetradecanoyl, n-C14:0) in the cytosol. Phosphatidylserine syntase (n-C14:0), no gene assigned.
- H+ + Phosphatidylserine (ditetradecanoyl, n-C14:0) → CO2 + Phosphatidylethanolamine (ditetradecanoyl, n-C14:0) in the cytosol. Phosphatidylserine decarboxylase (n-C14:0), encoded by WP_025393945.1.
- H2O + Tetradecanoyl-phosphate (n-C14:0) → 2 H+ + Phosphate + Tetradecanoate (n-C14:0) in the cytosol. Acylphosphatase (C14:0), encoded by WP_025394801.1.
- 2-Acyl-sn-glycero-3-phosphoethanolamine (n-C14:0) + ATP + Tetradecanoate (n-C14:0) → AMP + Phosphatidylethanolamine (ditetradecanoyl, n-C14:0) + Diphosphate in the cytosol. 2-acyl-glycerophospho-ethanolamine acyltransferase (n-C14:0), encoded by WP_025393539.1 or WP_025398584.1.
- 2-Acyl-sn-glycero-3-phosphoglycerol (n-C14:0) + ATP + Tetradecanoate (n-C14:0) → AMP + Phosphatidylglycerol (ditetradecanoyl, n-C14:0) + Diphosphate in the cytosol. 2-acyl-glycerophospho-glycerol acyltransferase (n-C14:0), encoded by WP_025393539.1 or WP_025398584.1.
- H+ + Phosphate + Cis-tetradec-7-enoyl-[acyl-carrier protein] (n-C14:1) → Acyl carrier protein + Tetradecanoyl-phosphate (n-C14:1) in the cytosol. Acyl-(acyl carrier protein):phosphate acyltransferase (C14:1), encoded by WP_025394046.1 or (ELH04_RS06495 [WP_003547058_1] and WP_025394046.1).
- Glycerol 3-phosphate + Tetradecanoyl-phosphate (n-C14:1) → 1-tetradec-7-enoyl-sn-glycerol 3-phosphate + H+ + Phosphate in the cytosol. Acyl-phosphate:glycerol-3-phosphate acyltransferase (C14:1), encoded by WP_025394122.1.
- 1-tetradec-7-enoyl-sn-glycerol 3-phosphate + Cis-tetradec-7-enoyl-[acyl-carrier protein] (n-C14:1) → Acyl carrier protein + 1,2-ditetradec-7-enoyl-sn-glycerol 3-phosphate in the cytosol. 1-tetradec-7-enoyl-sn-glycerol 3-phosphate O-acyltransferase (n-C14:1) (EC 2.3.1.51), encoded by WP_025392896.1.
- CTP + H+ + 1,2-ditetradec-7-enoyl-sn-glycerol 3-phosphate → CDP-1,2-ditetradec-7-enoylglycerol + Diphosphate in the cytosol. CDP-diacylglycerol synthetase (n-C14:1) (EC 2.7.7.41), encoded by WP_025394413.1 or WP_025398585.1.
- CDP-1,2-ditetradec-7-enoylglycerol + Glycerol 3-phosphate → CMP + H+ + Phosphatidylglycerophosphate (ditetradec-7-enoyl, n-C14:1) in the cytosol. Phosphatidylglycerol synthase (n-C14:1), encoded by pgsA [WP_003547103_1].
- CDP-1,2-ditetradec-7-enoylglycerol + L-Serine → CMP + H+ + Phosphatidylserine (ditetradec-7-enoyl, n-C14:1) in the cytosol. Phosphatidylserine syntase (n-C14:1), no gene assigned.
- H+ + Phosphatidylserine (ditetradec-7-enoyl, n-C14:1) → CO2 + Phosphatidylethanolamine (ditetradec-7-enoyl, n-C14:1) in the cytosol. Phosphatidylserine decarboxylase (n-C14:1), encoded by WP_025393945.1.
- H2O + Tetradecanoyl-phosphate (n-C14:1) → 2 H+ + Phosphate + Tetradecenoate (n-C14:1) in the cytosol. Acylphosphatase (C14:1), encoded by WP_025394801.1.
- 2-Acyl-sn-glycero-3-phosphoethanolamine (n-C14:1) + ATP + Tetradecenoate (n-C14:1) → AMP + Phosphatidylethanolamine (ditetradec-7-enoyl, n-C14:1) + Diphosphate in the cytosol. 2-acyl-glycerophospho-ethanolamine acyltransferase (n-C14:1), encoded by WP_025393539.1 or WP_025398584.1.
- 2-Acyl-sn-glycero-3-phosphoglycerol (n-C14:1) + ATP + Tetradecenoate (n-C14:1) → AMP + Phosphatidylglycerol (ditetradec-7-enoyl, n-C14:1) + Diphosphate in the cytosol. 2-acyl-glycerophospho-glycerol acyltransferase (n-C14:1), encoded by WP_025393539.1 or WP_025398584.1.
- H+ + Palmitoyl-ACP (n-C16:0ACP) + Phosphate → Acyl carrier protein + Hexadecanoyl-phosphate (n-C16:0) in the cytosol. Acyl-(acyl carrier protein):phosphate acyltransferase (C16:0), encoded by WP_025394046.1 or (ELH04_RS06495 [WP_003547058_1] and WP_025394046.1).
- Glycerol 3-phosphate + Hexadecanoyl-phosphate (n-C16:0) → 1-hexadecanoyl-sn-glycerol 3-phosphate + H+ + Phosphate in the cytosol. Acyl-phosphate:glycerol-3-phosphate acyltransferase (C16:0), encoded by WP_025394122.1.
- 1-hexadecanoyl-sn-glycerol 3-phosphate + Palmitoyl-ACP (n-C16:0ACP) → Acyl carrier protein + 1,2-dihexadecanoyl-sn-glycerol 3-phosphate in the cytosol. 1-hexadecanoyl-sn-glycerol 3-phosphate O-acyltransferase (n-C16:0) (EC 2.3.1.51), encoded by WP_025392896.1 or WP_025396208.1.
- CTP + H+ + 1,2-dihexadecanoyl-sn-glycerol 3-phosphate → CDP-1,2-dihexadecanoylglycerol + Diphosphate in the cytosol. CDP-diacylglycerol synthetase (n-C16:0) (EC 2.7.7.41), encoded by WP_025394413.1 or WP_025398585.1.
- CDP-1,2-dihexadecanoylglycerol + Glycerol 3-phosphate → CMP + H+ + Phosphatidylglycerophosphate (dihexadecanoyl, n-C16:0) in the cytosol. Phosphatidylglycerol synthase (n-C16:0) (EC 2.7.8.5), encoded by pgsA [WP_003547103_1].
- CDP-1,2-dihexadecanoylglycerol + L-Serine → CMP + H+ + Phosphatidylserine (dihexadecanoyl, n-C16:0) in the cytosol. Phosphatidylserine syntase (n-C16:0) (EC 2.7.8.8), encoded by WP_003558134.1.
- H+ + Phosphatidylserine (dihexadecanoyl, n-C16:0) → CO2 + Phosphatidylethanolamine (dihexadecanoyl, n-C16:0) in the cytosol. Phosphatidylserine decarboxylase (n-C16:0) (EC 4.1.1.65), encoded by WP_025393945.1.
- H2O + Hexadecanoyl-phosphate (n-C16:0) → 2 H+ + Hexadecanoate (n-C16:0) + Phosphate in the cytosol. Acylphosphatase (C16:0), encoded by WP_025394801.1.
- 2-Acyl-sn-glycero-3-phosphoethanolamine (n-C16:0) + ATP + Hexadecanoate (n-C16:0) → AMP + Phosphatidylethanolamine (dihexadecanoyl, n-C16:0) + Diphosphate in the cytosol. 2-acyl-glycerophospho-ethanolamine acyltransferase (n-C16:0) (EC 2.3.1.40), encoded by WP_025393539.1 or WP_025398584.1.
- 2-Acyl-sn-glycero-3-phosphoglycerol (n-C16:0) + ATP + Hexadecanoate (n-C16:0) → AMP + Phosphatidylglycerol (dihexadecanoyl, n-C16:0) + Diphosphate in the cytosol. 2-acyl-glycerophospho-glycerol acyltransferase (n-C16:0), encoded by WP_025393539.1 or WP_025398584.1.
- H+ + Cis-hexadec-9-enoyl-[acyl-carrier protein] (n-C16:1) + Phosphate → Acyl carrier protein + Hexadecanoyl-phosphate (n-C16:1) in the cytosol. Acyl-(acyl carrier protein):phosphate acyltransferase (C16:1), encoded by WP_025394046.1 or (ELH04_RS06495 [WP_003547058_1] and WP_025394046.1).
- Glycerol 3-phosphate + Hexadecanoyl-phosphate (n-C16:1) → 1-hexadec-9-enoyl-sn-glycerol 3-phosphate + H+ + Phosphate in the cytosol. Acyl-phosphate:glycerol-3-phosphate acyltransferase (C16:1), encoded by WP_025394122.1.
- 1-hexadec-9-enoyl-sn-glycerol 3-phosphate + Cis-hexadec-9-enoyl-[acyl-carrier protein] (n-C16:1) → Acyl carrier protein + 1,2-dihexadec-9-enoyl-sn-glycerol 3-phosphate in the cytosol. 1-hexadec-7-enoyl-sn-glycerol 3-phosphate O-acyltransferase (n-C16:1) (EC 2.3.1.51), encoded by WP_025392896.1.
- CTP + H+ + 1,2-dihexadec-9-enoyl-sn-glycerol 3-phosphate → CDP-1,2-dihexadec-9-enoylglycerol + Diphosphate in the cytosol. CDP-diacylglycerol synthetase (n-C16:1) (EC 2.7.7.41), encoded by WP_025394413.1 or WP_025398585.1.
- CDP-1,2-dihexadec-9-enoylglycerol + Glycerol 3-phosphate → CMP + H+ + Phosphatidylglycerophosphate (dihexadec-9-enoyl, n-C16:1) in the cytosol. Phosphatidylglycerol synthase (n-C16:1) (EC 2.7.8.5), encoded by pgsA [WP_003547103_1].
- CDP-1,2-dihexadec-9-enoylglycerol + L-Serine → CMP + H+ + Phosphatidylserine (dihexadec-9-enoyl, n-C16:1) in the cytosol. Phosphatidylserine syntase (n-C16:1) (EC 2.7.8.8), no gene assigned.
- H+ + Phosphatidylserine (dihexadec-9-enoyl, n-C16:1) → CO2 + Phosphatidylethanolamine (dihexadec-9enoyl, n-C16:1) in the cytosol. Phosphatidylserine decarboxylase (n-C16:1) (EC 4.1.1.65), encoded by WP_025393945.1.
- H2O + Hexadecanoyl-phosphate (n-C16:1) → 2 H+ + Hexadecenoate (n-C16:1) + Phosphate in the cytosol. Acylphosphatase (C16:1), encoded by WP_025394801.1.
- 2-Acyl-sn-glycero-3-phosphoethanolamine (n-C16:1) + ATP + Hexadecenoate (n-C16:1) → AMP + Phosphatidylethanolamine (dihexadec-9enoyl, n-C16:1) + Diphosphate in the cytosol. 2-acyl-glycerophospho-ethanolamine acyltransferase (n-C16:1), encoded by WP_025393539.1 or WP_025398584.1.
- 2-Acyl-sn-glycero-3-phosphoglycerol (n-C16:1) + ATP + Hexadecenoate (n-C16:1) → AMP + Phosphatidylglycerol (dihexadec-9-enoyl, n-C16:1) + Diphosphate in the cytosol. 2-acyl-glycerophospho-glycerol acyltransferase (n-C16:1), encoded by WP_025393539.1 or WP_025398584.1.
- H+ + Octadecanoyl-ACP (n-C18:0ACP) + Phosphate → Acyl carrier protein + Octadecanoyl-phosphate (n-C18:0) in the cytosol. Acyl-(acyl carrier protein):phosphate acyltransferase (C18:0), encoded by WP_025394046.1 or (ELH04_RS06495 [WP_003547058_1] and WP_025394046.1).
- Glycerol 3-phosphate + Octadecanoyl-phosphate (n-C18:0) → 1-octadecanoyl-sn-glycerol 3-phosphate + H+ + Phosphate in the cytosol. Acyl-phosphate:glycerol-3-phosphate acyltransferase (C18:0), encoded by WP_025394122.1.
- 1-octadecanoyl-sn-glycerol 3-phosphate + Octadecanoyl-ACP (n-C18:0ACP) → Acyl carrier protein + 1,2-dioctadecanoyl-sn-glycerol 3-phosphate in the cytosol. 1-octadecanoyl-sn-glycerol 3-phosphate O-acyltransferase (n-C18:0) (EC 2.3.1.51), encoded by WP_025392896.1.
- CTP + H+ + 1,2-dioctadecanoyl-sn-glycerol 3-phosphate → CDP-1,2-dioctadecanoylglycerol + Diphosphate in the cytosol. CDP-diacylglycerol synthetase (n-C18:0) (EC 2.7.7.41), encoded by WP_025394413.1 or WP_025398585.1.
- CDP-1,2-dioctadecanoylglycerol + Glycerol 3-phosphate → CMP + H+ + Phosphatidylglycerophosphate (dioctadecanoyl, n-C18:0) in the cytosol. Phosphatidylglycerol synthase (n-C18:0) (EC 2.7.8.5), encoded by pgsA [WP_003547103_1].
- CDP-1,2-dioctadecanoylglycerol + L-Serine → CMP + H+ + Phosphatidylserine (dioctadecanoyl, n-C18:0) in the cytosol. Phosphatidylserine syntase (n-C18:0) (EC 2.7.8.8), encoded by WP_003558134.1.
- H+ + Phosphatidylserine (dioctadecanoyl, n-C18:0) → CO2 + Phosphatidylethanolamine (dioctadecanoyl, n-C18:0) in the cytosol. Phosphatidylserine decarboxylase (n-C18:0) (EC 4.1.1.65), encoded by WP_025393945.1.
- H2O + Octadecanoyl-phosphate (n-C18:0) → 2 H+ + Octadecanoate (n-C18:0) + Phosphate in the cytosol. Acylphosphatase (C18:0), encoded by WP_025394801.1.
- 2-Acyl-sn-glycero-3-phosphoethanolamine (n-C18:0) + ATP + Octadecanoate (n-C18:0) → AMP + Phosphatidylethanolamine (dioctadecanoyl, n-C18:0) + Diphosphate in the cytosol. 2-acyl-glycerophospho-ethanolamine acyltransferase (n-C18:0) (EC 2.3.1.40), encoded by WP_025393539.1 or WP_025398584.1.
- 2-Acyl-sn-glycero-3-phosphoglycerol (n-C18:0) + ATP + Octadecanoate (n-C18:0) → AMP + Phosphatidylglycerol (dioctadecanoyl, n-C18:0) + Diphosphate in the cytosol. 2-acyl-glycerophospho-glycerol acyltransferase (n-C18:0), encoded by WP_025393539.1 or WP_025398584.1.
- H+ + Cis-octadec-11-enoyl-[acyl-carrier protein] (n-C18:1) + Phosphate → Acyl carrier protein + Octadecanoyl-phosphate (n-C18:1) in the cytosol. Acyl-(acyl carrier protein):phosphate acyltransferase (C18:1), encoded by WP_025394046.1 or (ELH04_RS06495 [WP_003547058_1] and WP_025394046.1).
- Glycerol 3-phosphate + Octadecanoyl-phosphate (n-C18:1) → 1-octadec-11-enoyl-sn-glycerol 3-phosphate + H+ + Phosphate in the cytosol. Acyl-phosphate:glycerol-3-phosphate acyltransferase (C18:1), encoded by WP_025394122.1.
- 1-octadec-11-enoyl-sn-glycerol 3-phosphate + Cis-octadec-11-enoyl-[acyl-carrier protein] (n-C18:1) → Acyl carrier protein + 1,2-dioctadec-11-enoyl-sn-glycerol 3-phosphate in the cytosol. 1-octadec-7-enoyl-sn-glycerol 3-phosphate O-acyltransferase (n-C18:1) (EC 2.3.1.51), encoded by WP_025392896.1.
- CTP + H+ + 1,2-dioctadec-11-enoyl-sn-glycerol 3-phosphate → CDP-1,2-dioctadec-11-enoylglycerol + Diphosphate in the cytosol. CDP-diacylglycerol synthetase (n-C18:1) (EC 2.7.7.41), encoded by WP_025394413.1 or WP_025398585.1.
- CDP-1,2-dioctadec-11-enoylglycerol + Glycerol 3-phosphate → CMP + H+ + Phosphatidylglycerophosphate (dioctadec-11-enoyl, n-C18:1) in the cytosol. Phosphatidylglycerol synthase (n-C18:1) (EC 2.7.8.5), encoded by pgsA [WP_003547103_1].
- CDP-1,2-dioctadec-11-enoylglycerol + L-Serine → CMP + H+ + Phosphatidylserine (dioctadec-11-enoyl, n-C18:1) in the cytosol. Phosphatidylserine syntase (n-C18:1) (EC 2.7.8.8), no gene assigned.
- H+ + Phosphatidylserine (dioctadec-11-enoyl, n-C18:1) → CO2 + Phosphatidylethanolamine (dioctadec-11-enoyl, n-C18:1) in the cytosol. Phosphatidylserine decarboxylase (n-C18:1) (EC 4.1.1.65), encoded by WP_025393945.1.
- H2O + Octadecanoyl-phosphate (n-C18:1) → 2 H+ + Octadecenoate (n-C18:1) + Phosphate in the cytosol. Acylphosphatase (C18:1), encoded by WP_025394801.1.
- 2-Acyl-sn-glycero-3-phosphoethanolamine (n-C18:1) + ATP + Octadecenoate (n-C18:1) → AMP + Phosphatidylethanolamine (dioctadec-11-enoyl, n-C18:1) + Diphosphate in the cytosol. 2-acyl-glycerophospho-ethanolamine acyltransferase (n-C18:1), encoded by WP_025393539.1 or WP_025398584.1.
- 2-Acyl-sn-glycero-3-phosphoglycerol (n-C18:1) + ATP + Octadecenoate (n-C18:1) → AMP + Phosphatidylglycerol (dioctadec-11-enoyl, n-C18:1) + Diphosphate in the cytosol. 2-acyl-glycerophospho-glycerol acyltransferase (n-C18:1), encoded by WP_025393539.1 or WP_025398584.1.
- Sn-Glycero-3-phosphocholine + H2O → Choline + Glycerol 3-phosphate + H+ in the cytosol. Glycerophosphodiester phosphodiesterase (Glycerophosphocholine) (EC 3.1.4.46), encoded by WP_025393743.1 or WP_025394403.1 or WP_025395013.1 or WP_025397279.1 or WP_025397876.1 or WP_025398535.1.
- Glycerol 3-phosphate + NAD+ ⇌ Dihydroxyacetone phosphate + H+ + NADH in the cytosol. Glycerol-3-phosphate dehydrogenase (NAD) (EC 1.1.1.94), encoded by WP_025397440.1.
- Dihydroxyacetone phosphate + H+ + NADPH → Glycerol 3-phosphate + NADP+ in the cytosol. Glycerol-3-phosphate dehydrogenase (NADP) (EC 1.1.1.94), encoded by WP_025396309.1.
- Glycerophosphoserine + H2O → Glycerol 3-phosphate + H+ + L-Serine in the cytosol. Glycerophosphodiester phosphodiesterase (Glycerophosphoserine) (EC 3.1.4.46), encoded by WP_025393743.1 or WP_025397279.1 or WP_025397876.1 or WP_025398535.1.
- Sn-Glycero-3-phospho-1-inositol + H2O → Glycerol 3-phosphate + H+ + Myo-Inositol in the cytosol. Glycerophosphodiester phosphodiesterase (Glycerophosphoinositol) (EC 3.1.4.44), encoded by WP_025393743.1 or WP_025397279.1 or WP_025397876.1 or WP_025398535.1.
- 2-Acyl-sn-glycero-3-phosphoethanolamine (n-C12:0) + H2O → Dodecanoate (n-C12:0) + Sn-Glycero-3-phosphoethanolamine + H+ in the cytosol. Lysophospholipase L2 (2-acylglycerophosphoethanolamine, n-C12:0), encoded by WP_025396010.1.
- Sn-Glycero-3-phosphoethanolamine + H2O → Ethanolamine + Glycerol 3-phosphate + H+ in the cytosol. Glycerophosphodiester phosphodiesterase (Glycerophosphoethanolamine) (EC 3.1.4.46), encoded by WP_025393743.1 or WP_025394403.1 or WP_025397279.1 or WP_025397876.1 or WP_025398535.1.
- 2-Acyl-sn-glycero-3-phosphoethanolamine (n-C14:0) + H2O → Sn-Glycero-3-phosphoethanolamine + H+ + Tetradecanoate (n-C14:0) in the cytosol. Lysophospholipase L2 (2-acylglycerophosphoethanolamine, n-C14:0), encoded by WP_025396010.1.
- 2-Acyl-sn-glycero-3-phosphoethanolamine (n-C14:1) + H2O → Sn-Glycero-3-phosphoethanolamine + H+ + Tetradecenoate (n-C14:1) in the cytosol. Lysophospholipase L2 (2-acylglycerophosphoethanolamine, n-C14:1), encoded by WP_025396010.1.
- 2-Acyl-sn-glycero-3-phosphoethanolamine (n-C16:0) + H2O → Sn-Glycero-3-phosphoethanolamine + H+ + Hexadecanoate (n-C16:0) in the cytosol. Lysophospholipase L2 (2-acylglycerophosphoethanolamine, n-C16:0) (EC 3.1.1.5), encoded by WP_025395548.1 or WP_025396010.1.
- 2-Acyl-sn-glycero-3-phosphoethanolamine (n-C16:1) + H2O → Sn-Glycero-3-phosphoethanolamine + H+ + Hexadecenoate (n-C16:1) in the cytosol. Lysophospholipase L2 (2-acylglycerophosphoethanolamine, n-C16:1), encoded by WP_025396010.1.
- 2-Acyl-sn-glycero-3-phosphoethanolamine (n-C18:0) + H2O → Sn-Glycero-3-phosphoethanolamine + H+ + Octadecanoate (n-C18:0) in the cytosol. Lysophospholipase L2 (2-acylglycerophosphoethanolamine, n-C18:0) (EC 3.1.1.5), encoded by WP_025395548.1 or WP_025396010.1.
- 2-Acyl-sn-glycero-3-phosphoethanolamine (n-C18:1) + H2O → Sn-Glycero-3-phosphoethanolamine + H+ + Octadecenoate (n-C18:1) in the cytosol. Lysophospholipase L2 (2-acylglycerophosphoethanolamine, n-C18:1), encoded by WP_025396010.1.
- 2-Acyl-sn-glycero-3-phosphoglycerol (n-C12:0) + H2O → Dodecanoate (n-C12:0) + Glycerophosphoglycerol + H+ in the cytosol. Lysophospholipase L2 (2-acylglycerophosphoglycerol, n-C12:0), encoded by WP_025396010.1.
- Glycerophosphoglycerol + H2O → Glycerol + Glycerol 3-phosphate + H+ in the cytosol. Glycerophosphodiester phosphodiesterase (Glycerophosphoglycerol) (EC 3.1.4.46), encoded by WP_025393743.1 or WP_025397279.1 or WP_025397876.1 or WP_025398535.1.
- 2-Acyl-sn-glycero-3-phosphoglycerol (n-C14:0) + H2O → Glycerophosphoglycerol + H+ + Tetradecanoate (n-C14:0) in the cytosol. Lysophospholipase L2 (2-acylglycerophosphoglycerol, n-C14:0), encoded by WP_025396010.1.
- 2-Acyl-sn-glycero-3-phosphoglycerol (n-C14:1) + H2O → Glycerophosphoglycerol + H+ + Tetradecenoate (n-C14:1) in the cytosol. Lysophospholipase L2 (2-acylglycerophosphoglycerol, n-C14:1), encoded by WP_025396010.1.
- 2-Acyl-sn-glycero-3-phosphoglycerol (n-C16:0) + H2O → Glycerophosphoglycerol + H+ + Hexadecanoate (n-C16:0) in the cytosol. Lysophospholipase L2 (2-acylglycerophosphoglycerol, n-C16:0), encoded by WP_025396010.1.
- 2-Acyl-sn-glycero-3-phosphoglycerol (n-C16:1) + H2O → Glycerophosphoglycerol + H+ + Hexadecenoate (n-C16:1) in the cytosol. Lysophospholipase L2 (2-acylglycerophosphoglycerol, n-C16:1), encoded by WP_025396010.1.
- 2-Acyl-sn-glycero-3-phosphoglycerol (n-C18:0) + H2O → Glycerophosphoglycerol + H+ + Octadecanoate (n-C18:0) in the cytosol. Lysophospholipase L2 (2-acylglycerophosphoglycerol, n-C18:0), encoded by WP_025396010.1.
- 2-Acyl-sn-glycero-3-phosphoglycerol (n-C18:1) + H2O → Glycerophosphoglycerol + H+ + Octadecenoate (n-C18:1) in the cytosol. Lysophospholipase L2 (2-acylglycerophosphoglycerol, n-C18:1), encoded by WP_025396010.1.
- H2O + Phosphatidylglycerophosphate (didodecanoyl, n-C12:0) → Phosphatidylglycerol (didodecanoyl, n-C12:0) + Phosphate in the periplasm. Phosphatidylglycerol phosphate phosphatase (periplasm, n-C14:0) (EC 3.1.3.27), no gene assigned.
- 2 Phosphatidylglycerol (didodecanoyl, n-C12:0) ⇌ Cardiolipin (tetradodecanoyl, n-C12:0) + Glycerol in the periplasm. Cardiolipin synthase (periplasmic, n-C12:0), encoded by WP_025397852.1.
- Cardiolipin (tetradodecanoyl, n-C12:0) + H2O → H+ + 1,2-didodecanoyl-sn-glycerol 3-phosphate + Phosphatidylglycerol (didodecanoyl, n-C12:0) in the periplasm. Cardiolipin hydrolase (periplasm, n-C12:0), no gene assigned.
- H2O + 1,2-didodecanoyl-sn-glycerol 3-phosphate → 1-dodecanoyl-sn-glycerol 3-phosphate + Dodecanoate (n-C12:0) + H+ in the periplasm. Phospholipase A2 (phosphatidate, n-C12:0) (periplasm) (EC 3.1.1.4), no gene assigned.
- 1-dodecanoyl-sn-glycerol 3-phosphate + H2O → Dodecanoate (n-C12:0) + Glycerol 3-phosphate + H+ in the periplasm. Lysophospholipase L1 (2-acylglycerophosphotidate, n-C12:0) (periplasm) (EC 3.1.1.5), encoded by WP_025396336.1.
- H2O + Phosphatidylglycerol (didodecanoyl, n-C12:0) → 2-Acyl-sn-glycero-3-phosphoglycerol (n-C12:0) + Dodecanoate (n-C12:0) + H+ in the periplasm. Phospholipase A1 (phosphatidylglycerol, n-C12:0) (periplasm), no gene assigned.
- 2 Phosphatidylglycerol (ditetradecanoyl, n-C14:0) ⇌ Cardiolipin (tetratetradecanoyl, n-C14:0) + Glycerol in the periplasm. Cardiolipin synthase (periplasmic, n-C14:0), encoded by WP_025397852.1.
- Cardiolipin (tetratetradecanoyl, n-C14:0) + H2O → H+ + 1,2-ditetradecanoyl-sn-glycerol 3-phosphate + Phosphatidylglycerol (ditetradecanoyl, n-C14:0) in the periplasm. Cardiolipin hydrolase (periplasm, n-C14:0), no gene assigned.
- H2O + 1,2-ditetradecanoyl-sn-glycerol 3-phosphate → 1-tetradecanoyl-sn-glycerol 3-phosphate + H+ + Tetradecanoate (n-C14:0) in the periplasm. Phospholipase A2 (phosphatidate, n-C14:0) (periplasm) (EC 3.1.1.4), no gene assigned.
- 1-tetradecanoyl-sn-glycerol 3-phosphate + H2O → Glycerol 3-phosphate + H+ + Tetradecanoate (n-C14:0) in the periplasm. Lysophospholipase L1 (2-acylglycerophosphotidate, n-C14:0) (periplasm) (EC 3.1.1.5), encoded by WP_025396336.1.
- H2O + Phosphatidylglycerol (ditetradecanoyl, n-C14:0) → 2-Acyl-sn-glycero-3-phosphoglycerol (n-C14:0) + H+ + Tetradecanoate (n-C14:0) in the periplasm. Phospholipase A1 (phosphatidylglycerol, n-C14:0) (periplasm), no gene assigned.
- H2O + Phosphatidylglycerol (ditetradecanoyl, n-C14:0) → 1-Acyl-sn-glycero-3-phosphoglycerol (n-C14:0) + H+ + Tetradecanoate (n-C14:0) in the periplasm. Phospholipase A2 (phosphatidylglycerol, n-C14:0) (periplasm), no gene assigned.
- 1-Acyl-sn-glycero-3-phosphoglycerol (n-C14:0) + H2O → Glycerophosphoglycerol + H+ + Tetradecanoate (n-C14:0) in the periplasm. Lysophospholipase L1 (2-acylglycerophosphoglycerol, n-C14:0) (periplasm), encoded by WP_025396336.1.
- 2 Phosphatidylglycerol (ditetradec-7-enoyl, n-C14:1) ⇌ Cardiolipin (tetratetradec-7-enoyl, n-C14:1) + Glycerol in the periplasm. Cardiolipin synthase (periplasmic, n-C14:1), encoded by WP_025397852.1.
- Cardiolipin (tetratetradec-7-enoyl, n-C14:1) + H2O → H+ + 1,2-ditetradec-7-enoyl-sn-glycerol 3-phosphate + Phosphatidylglycerol (ditetradec-7-enoyl, n-C14:1) in the periplasm. Cardiolipin hydrolase (periplasm, n-C14:1), no gene assigned.
- H2O + 1,2-ditetradec-7-enoyl-sn-glycerol 3-phosphate → 1-tetradec-7-enoyl-sn-glycerol 3-phosphate + H+ + Tetradecenoate (n-C14:1) in the periplasm. Phospholipase A2 (phosphatidate, n-C14:1) (periplasm) (EC 3.1.1.4), no gene assigned.
- 1-tetradec-7-enoyl-sn-glycerol 3-phosphate + H2O → Glycerol 3-phosphate + H+ + Tetradecenoate (n-C14:1) in the periplasm. Lysophospholipase L1 (2-acylglycerophosphotidate, n-C14:1) (periplasm) (EC 3.1.1.5), encoded by WP_025396336.1.
- H2O + Phosphatidylglycerol (ditetradec-7-enoyl, n-C14:1) → 2-Acyl-sn-glycero-3-phosphoglycerol (n-C14:1) + H+ + Tetradecenoate (n-C14:1) in the periplasm. Phospholipase A1 (phosphatidylglycerol, n-C14:1) (periplasm), no gene assigned.
- 2 Phosphatidylglycerol (dihexadecanoyl, n-C16:0) ⇌ Cardiolipin (tetrahexadecanoyl, n-C16:0) + Glycerol in the periplasm. Cardiolipin synthase (periplasmic, n-C16:0), encoded by WP_025397852.1.
- Cardiolipin (tetrahexadecanoyl, n-C16:0) + H2O → H+ + 1,2-dihexadecanoyl-sn-glycerol 3-phosphate + Phosphatidylglycerol (dihexadecanoyl, n-C16:0) in the periplasm. Cardiolipin hydrolase (periplasm, n-C16:0), no gene assigned.
- H2O + 1,2-dihexadecanoyl-sn-glycerol 3-phosphate → 1-hexadecanoyl-sn-glycerol 3-phosphate + H+ + Hexadecanoate (n-C16:0) in the periplasm. Phospholipase A2 (phosphatidate, n-C16:0) (periplasm) (EC 3.1.1.4), no gene assigned.
- 1-hexadecanoyl-sn-glycerol 3-phosphate + H2O → Glycerol 3-phosphate + H+ + Hexadecanoate (n-C16:0) in the periplasm. Lysophospholipase L1 (2-acylglycerophosphotidate, n-C16:0) (periplasm) (EC 3.1.1.5), encoded by WP_025396336.1.
- H2O + Phosphatidylglycerol (dihexadecanoyl, n-C16:0) → 2-Acyl-sn-glycero-3-phosphoglycerol (n-C16:0) + H+ + Hexadecanoate (n-C16:0) in the periplasm. Phospholipase A1 (phosphatidylglycerol, n-C16:0) (periplasm), no gene assigned.
- 2 Phosphatidylglycerol (dihexadec-9-enoyl, n-C16:1) ⇌ Cardiolipin (tetrahexadec-9-enoyl, n-C16:1) + Glycerol in the periplasm. Cardiolipin synthase (periplasmic, n-C16:1), encoded by WP_025397852.1.
- Cardiolipin (tetrahexadec-9-enoyl, n-C16:1) + H2O → H+ + 1,2-dihexadec-9-enoyl-sn-glycerol 3-phosphate + Phosphatidylglycerol (dihexadec-9-enoyl, n-C16:1) in the periplasm. Cardiolipin hydrolase (periplasm, n-C16:1), no gene assigned.
- H2O + 1,2-dihexadec-9-enoyl-sn-glycerol 3-phosphate → 1-hexadec-9-enoyl-sn-glycerol 3-phosphate + H+ + Hexadecenoate (n-C16:1) in the periplasm. Phospholipase A2 (phosphatidate, n-C16:1) (periplasm), no gene assigned.
- 1-hexadec-9-enoyl-sn-glycerol 3-phosphate + H2O → Glycerol 3-phosphate + H+ + Hexadecenoate (n-C16:1) in the periplasm. Lysophospholipase L1 (2-acylglycerophosphotidate, n-C16:1) (periplasm), encoded by WP_025396336.1.
- H2O + Phosphatidylglycerol (dihexadec-9-enoyl, n-C16:1) → 2-Acyl-sn-glycero-3-phosphoglycerol (n-C16:1) + H+ + Hexadecenoate (n-C16:1) in the periplasm. Phospholipase A1 (phosphatidylglycerol, n-C16:1) (periplasm), no gene assigned.
- 2 Phosphatidylglycerol (dioctadecanoyl, n-C18:0) ⇌ Cardiolipin (tetraoctadecanoyl, n-C18:0) + Glycerol in the periplasm. Cardiolipin synthase (periplasmic, n-C18:0), encoded by WP_025397852.1.
- Cardiolipin (tetraoctadecanoyl, n-C18:0) + H2O → H+ + 1,2-dioctadecanoyl-sn-glycerol 3-phosphate + Phosphatidylglycerol (dioctadecanoyl, n-C18:0) in the periplasm. Cardiolipin hydrolase (periplasm, n-C18:0), no gene assigned.
- H2O + 1,2-dioctadecanoyl-sn-glycerol 3-phosphate → 1-octadecanoyl-sn-glycerol 3-phosphate + H+ + Octadecanoate (n-C18:0) in the periplasm. Phospholipase A2 (phosphatidate, n-C18:0) (periplasm) (EC 3.1.1.4), no gene assigned.
- 1-octadecanoyl-sn-glycerol 3-phosphate + H2O → Glycerol 3-phosphate + H+ + Octadecanoate (n-C18:0) in the periplasm. Lysophospholipase L1 (2-acylglycerophosphotidate, n-C18:0) (periplasm) (EC 3.1.1.5), encoded by WP_025396336.1.
- H2O + Phosphatidylglycerol (dioctadecanoyl, n-C18:0) → 2-Acyl-sn-glycero-3-phosphoglycerol (n-C18:0) + H+ + Octadecanoate (n-C18:0) in the periplasm. Phospholipase A1 (phosphatidylglycerol, n-C18:0) (periplasm), no gene assigned.
- 2 Phosphatidylglycerol (dioctadec-11-enoyl, n-C18:1) ⇌ Cardiolipin (tetraoctadec-11-enoyl, n-C18:1) + Glycerol in the periplasm. Cardiolipin synthase (periplasmic, n-C18:1), encoded by WP_025397852.1.
- Cardiolipin (tetraoctadec-11-enoyl, n-C18:1) + H2O → H+ + 1,2-dioctadec-11-enoyl-sn-glycerol 3-phosphate + Phosphatidylglycerol (dioctadec-11-enoyl, n-C18:1) in the periplasm. Cardiolipin hydrolase (periplasm, n-C18:1), no gene assigned.
- H2O + 1,2-dioctadec-11-enoyl-sn-glycerol 3-phosphate → 1-octadec-11-enoyl-sn-glycerol 3-phosphate + H+ + Octadecenoate (n-C18:1) in the periplasm. Phospholipase A2 (phosphatidate, n-C18:1) (periplasm), no gene assigned.
- 1-octadec-11-enoyl-sn-glycerol 3-phosphate + H2O → Glycerol 3-phosphate + H+ + Octadecenoate (n-C18:1) in the periplasm. Lysophospholipase L1 (2-acylglycerophosphotidate, n-C18:1) (periplasm), encoded by WP_025396336.1.
- H2O + Phosphatidylglycerol (dioctadec-11-enoyl, n-C18:1) → 2-Acyl-sn-glycero-3-phosphoglycerol (n-C18:1) + H+ + Octadecenoate (n-C18:1) in the periplasm. Phospholipase A1 (phosphatidylglycerol, n-C18:1) (periplasm), no gene assigned.
- H2O + Phosphatidylglycerophosphate (ditetradecanoyl, n-C14:0) → Phosphatidylglycerol (ditetradecanoyl, n-C14:0) + Phosphate in the periplasm. Phosphatidylglycerol phosphate phosphatase (periplasm, n-C14:0), no gene assigned.
- H2O + Phosphatidylglycerophosphate (ditetradec-7-enoyl, n-C14:1) → Phosphatidylglycerol (ditetradec-7-enoyl, n-C14:1) + Phosphate in the periplasm. Phosphatidylglycerol phosphate phosphatase (periplasm, n-C14:1), no gene assigned.
- H2O + Phosphatidylglycerophosphate (dihexadecanoyl, n-C16:0) → Phosphatidylglycerol (dihexadecanoyl, n-C16:0) + Phosphate in the periplasm. Phosphatidylglycerol phosphate phosphatase (periplasm, n-C16:0) (EC 3.1.3.27), no gene assigned.
- H2O + Phosphatidylglycerophosphate (dihexadec-9-enoyl, n-C16:1) → Phosphatidylglycerol (dihexadec-9-enoyl, n-C16:1) + Phosphate in the periplasm. Phosphatidylglycerol phosphate phosphatase (periplasm, n-C16:1) (EC 3.1.3.27), no gene assigned.
- H2O + Phosphatidylglycerophosphate (dioctadecanoyl, n-C18:0) → Phosphatidylglycerol (dioctadecanoyl, n-C18:0) + Phosphate in the periplasm. Phosphatidylglycerol phosphate phosphatase (periplasm, n-C18:0) (EC 3.1.3.27), no gene assigned.
- H2O + Phosphatidylglycerophosphate (dioctadec-11-enoyl, n-C18:1) → Phosphatidylglycerol (dioctadec-11-enoyl, n-C18:1) + Phosphate in the periplasm. Phosphatidylglycerol phosphate phosphatase (periplasm, n-C18:1) (EC 3.1.3.27), no gene assigned.
- H2O + Phosphatidylethanolamine (didodecanoyl, n-C12:0) → 2-Acyl-sn-glycero-3-phosphoethanolamine (n-C12:0) + Dodecanoate (n-C12:0) + H+ in the periplasm. Phospholipase A1 (phosphatidylethanolamine, n-C12:0) (periplasm), no gene assigned.
- H2O + Phosphatidylethanolamine (ditetradecanoyl, n-C14:0) → 2-Acyl-sn-glycero-3-phosphoethanolamine (n-C14:0) + H+ + Tetradecanoate (n-C14:0) in the periplasm. Phospholipase A1 (phosphatidylethanolamine, n-C14:0) (periplasm), no gene assigned.
- H2O + Phosphatidylethanolamine (ditetradec-7-enoyl, n-C14:1) → 2-Acyl-sn-glycero-3-phosphoethanolamine (n-C14:1) + H+ + Tetradecenoate (n-C14:1) in the periplasm. Phospholipase A1 (phosphatidylethanolamine, n-C14:1) (periplasm), no gene assigned.
- H2O + Phosphatidylethanolamine (dihexadec-9enoyl, n-C16:1) → 2-Acyl-sn-glycero-3-phosphoethanolamine (n-C16:1) + H+ + Hexadecenoate (n-C16:1) in the periplasm. Phospholipase A1 (phosphatidylethanolamine, n-C16:1) (periplasm), no gene assigned.
- H2O + Phosphatidylethanolamine (dioctadec-11-enoyl, n-C18:1) → 2-Acyl-sn-glycero-3-phosphoethanolamine (n-C18:1) + H+ + Octadecenoate (n-C18:1) in the periplasm. Phospholipase A1 (phosphatidylethanolamine, n-C18:1) (periplasm), no gene assigned.
- H2O + Phosphatidylethanolamine (dihexadecanoyl, n-C16:0) → 1-Acyl-sn-glycero-3-phosphoethanolamine (n-C16:0) + H+ + Hexadecanoate (n-C16:0) in the periplasm. Phospholipase A2 (phosphatidylethanolamine, n-C16:0) (periplasm), no gene assigned.
- 1-Acyl-sn-glycero-3-phosphoethanolamine (n-C16:0) + H2O → Sn-Glycero-3-phosphoethanolamine + H+ + Hexadecanoate (n-C16:0) in the periplasm. Lysophospholipase L1 (2-acylglycerophosphoethanolamine, n-C16:0) (periplasm), encoded by WP_025396336.1.
- H2O + Phosphatidylethanolamine (dioctadecanoyl, n-C18:0) → 1-Acyl-sn-glycero-3-phosphoethanolamine (n-C18:0) + H+ + Octadecanoate (n-C18:0) in the periplasm. Phospholipase A2 (phosphatidylethanolamine, n-C18:0) (periplasm), no gene assigned.
- 1-Acyl-sn-glycero-3-phosphoethanolamine (n-C18:0) + H2O → Sn-Glycero-3-phosphoethanolamine + H+ + Octadecanoate (n-C18:0) in the periplasm. Lysophospholipase L1 (2-acylglycerophosphoethanolamine, n-C18:0) (periplasm), encoded by WP_025396336.1.